De Novo Triacylglycerol Biosynthesis TG(15:0/18:3(9Z,12Z,15Z)/20:5(5Z,8Z,11Z,14Z,17Z)) (SMP0088953, PW089972)

Organism: Rattus norvegicus
Category: Metabolite Pathway / Metabolic
Propagated by homology from SMP0017481

Reactions and transport:
1. NADH + Dihydroxyacetone phosphate + Hydrogen Ion => NAD + Glycerol 3-phosphate; catalyst: Glycerol-3-phosphate dehydrogenase [NAD(+)], cytoplasmic (Gpd1l)
2. Pentadecanoyl-CoA + Glycerol 3-phosphate => Coenzyme A + LPA(15:0/0:0); catalyst: Glycerol-3-phosphate acyltransferase 2, mitochondrial (Gpat2)
3. Transport: LPA(15:0/0:0) [Mitochondrial Outer Membrane] => LPA(15:0/0:0) [Endoplasmic Reticulum Membrane]
4. alpha-Linolenoyl-CoA + LPA(15:0/0:0) => Coenzyme A + PA(15:0/18:3(9Z,12Z,15Z)); catalyst: 1-acylglycerol-3-phosphate O-acyltransferase 1
5. Water + PA(15:0/18:3(9Z,12Z,15Z)) => DG(15:0/18:3(9Z,12Z,15Z)/0:0) + Phosphate; catalyst: Lipin 2
6. Eicosapentaenoyl-CoA + DG(15:0/18:3(9Z,12Z,15Z)/0:0) => Coenzyme A + TG(15:0/18:3(9Z,12Z,15Z)/20:5(5Z,8Z,11Z,14Z,17Z)); catalyst: Diacylglycerol O-acyltransferase (Dgat1)

Linked pathways:
Glycolysis via Dihydroxyacetone phosphate

Proteins:
Glycerol-3-phosphate dehydrogenase [NAD(+)] (Gpd1l, D3ZAP9); Glycerol-3-phosphate acyltransferase 2, mitochondrial (Gpat2, D3ZI76); 1-acylglycerol-3-phosphate O-acyltransferase 1; Lipin 2; Diacylglycerol O-acyltransferase 1 (Dgat1, Q9ERM3)

Metabolites:
Coenzyme A; DG(15:0/18:3(9Z,12Z,15Z)/0:0); Dihydroxyacetone phosphate; Eicosapentaenoyl-CoA; Glycerol 3-phosphate; Hydrogen Ion; LPA(15:0/0:0); NAD; NADH; PA(15:0/18:3(9Z,12Z,15Z)); Pentadecanoyl-CoA; Phosphate; TG(15:0/18:3(9Z,12Z,15Z)/20:5(5Z,8Z,11Z,14Z,17Z)); Water; alpha-Linolenoyl-CoA

Summary:
A triglyceride (TG, triacylglycerol, TAG, or triacylglyceride) is an ester derived from glycerol and three fatty acids. Triglycerides are the main constituents of body fat in humans and other animals, as well as vegetable fat. They are also present in the blood to enable the bidirectional transference of adipose fat and blood glucose from the liver, and are a major component of human skin oils (Wikipedia). De novo biosynthesis of triglycerides is also known as the phosphatidic acid pathway, and it is mainly associated with the liver and adipose tissue. All membrane-localized enzymes are coloured dark green in the image. First, dihydroxyacetone phosphate (or glycerone phosphate) from glycolysis is used by the cytosolic enzyme glycerol-3-phosphate dehydrogenase [NAD(+)] to synthesize sn-glycerol 3-phosphate. Second, the mitochondrial outer membrane enzyme glycerol-3-phosphate acyltransferase esterifies an acyl-group to the sn-1 position of sn-glycerol 3-phosphate to form 1-acyl-sn-glycerol 3-phosphate (lysophosphatidic acid or LPA). The next three steps are localized to the endoplasmic reticulum membrane. The enzyme 1-acyl-sn-glycerol-3-phosphate acyltransferase converts LPA into phosphatidic acid (1,2-diacyl-sn-glycerol 3-phosphate) by esterifying an acyl-group to the sn-2 position of the glycerol backbone. Next, magnesium-dependent phosphatidate phosphatase catalyzes the conversion of phosphatidic acid into diacylglycerol. Last, the enzyme diacylglycerol O-acyltransferase synthesizes triacylglycerol from diacylglycerol and a fatty acyl-CoA.

References:
PMID 15057822, PMID 22673903